One subsystem of SRR9220400.asm1 (Gibbons-Lab/2021_microbiome_course_data), a genome-scale metabolic model of an organism or community that the file does not name: 53 reactions and 40 genes.
The model file names no subsystems; reactions are grouped by the subsystem or pathway that their identifiers have in BiGG, VMH, KEGG or MetaCyc, so a group may be only a fragment of its pathway.

reaction | equation | compartment | EC | gene rule | PMID
3-hydroxyacyl-[acyl-carrier-protein] dehydratase (n-C8:0) | (R)-3-Hydroxyoctanoyl-[acyl-carrier protein] => H2O + Trans-Oct-2-enoyl-[acyl-carrier protein] | cytosol | 2.3.1.-, 2.3.1.85, 2.3.1.86, 4.2.1.58, 4.2.1.59, 4.2.1.61 | k141_124_113 or k141_139_342 | -
Enoyl-[acyl-carrier-protein] reductase (NADH) (n-C8:0) | H+ + NADH + Trans-Oct-2-enoyl-[acyl-carrier protein] => NAD+ + Octanoyl-ACP (n-C8:0ACP) | cytosol | 2.3.1.- | k141_26_37 | -
Fatty-acyl-ACP hydrolase | H2O + Octanoyl-ACP (n-C8:0ACP) => Acyl carrier protein + H+ + Octanoate (n-C8:0) | cytosol | 3.1.2.21 | k141_154_90 | -
Acyl-[acyl-carrier-protein] synthetase  (n-C14:1) | Acyl carrier protein + ATP + Tetradecenoate (n-C14:1) => AMP + Diphosphate + Cis-tetradec-7-enoyl-[acyl-carrier protein] (n-C14:1) | cytosol | 6.2.1.20 | k141_108_167 or (k141_108_167 and k141_116_2) | -
Fatty-acyl-ACP hydrolase | H2O + Cis-tetradec-7-enoyl-[acyl-carrier protein] (n-C14:1) => Acyl carrier protein + H+ + Tetradecenoate (n-C14:1) | cytosol | 3.1.2.14 | k141_130_365 or k141_154_90 | -
Acyl-[acyl-carrier-protein] synthetase  (n-C16:1) | Acyl carrier protein + ATP + Hexadecenoate (n-C16:1) => AMP + Cis-hexadec-9-enoyl-[acyl-carrier protein] (n-C16:1) + Diphosphate | cytosol | - | k141_108_167 or (k141_108_167 and k141_116_2) | -
Fatty-acyl-ACP hydrolase | H2O + Cis-hexadec-9-enoyl-[acyl-carrier protein] (n-C16:1) => Acyl carrier protein + H+ + Hexadecenoate (n-C16:1) | cytosol | 3.1.2.14 | k141_130_365 or k141_154_90 | -
Acyl-[acyl-carrier-protein] synthetase  (n-C12:0) | Acyl carrier protein + ATP + Dodecanoate (n-C12:0) => AMP + Dodecanoyl-ACP (n-C12:0ACP) + Diphosphate | cytosol | 6.2.1. | k141_108_167 or (k141_108_167 and k141_116_2) | -
Fatty-acyl-ACP hydrolase | Dodecanoyl-ACP (n-C12:0ACP) + H2O => Acyl carrier protein + Dodecanoate (n-C12:0) + H+ | cytosol | 3.1.2.21 | k141_130_365 or k141_154_90 | -
Acyl-[acyl-carrier-protein] synthetase  (n-C8:0) | Acyl carrier protein + ATP + Octanoate (n-C8:0) => AMP + Octanoyl-ACP (n-C8:0ACP) + Diphosphate | cytosol | 6.2.1. | k141_108_167 or (k141_108_167 and k141_116_2) | -
Enoyl-[acyl-carrier-protein] reductase (NADPH) (n-C8:0) | H+ + NADPH + Trans-Oct-2-enoyl-[acyl-carrier protein] => NADP+ + Octanoyl-ACP (n-C8:0ACP) | cytosol | 2.3.1.86 | k141_26_37 | -
D-alanine-D-alanine ligase (reversible) | 2 D-Alanine + ATP <=> ADP + D-Alanyl-D-alanine + H+ + Phosphate | cytosol | 6.3.2.4 | k141_139_257 or k141_154_113 | -
UDP-N-acetylmuramoyl-L-alanyl-D-glutamyl-meso-2,6-diaminopimeloyl-D-alanyl-D-alanine synthetase | D-Alanyl-D-alanine + ATP + UDP-N-acetylmuramoyl-L-alanyl-D-gamma-glutamyl-meso-2,6-diaminopimelate => ADP + H+ + Phosphate + UDP-N-acetylmuramoyl-L-alanyl-D-glutamyl-meso-2,6-diaminopimeloyl-D-alanyl-D-alanine | cytosol | 6.3.2.10 | k141_139_251 | -
Phospho-N-acetylmuramoyl-pentapeptide-transferase (meso-2,6-diaminopimelate) | Undecaprenyl phosphate + UDP-N-acetylmuramoyl-L-alanyl-D-glutamyl-meso-2,6-diaminopimeloyl-D-alanyl-D-alanine => Undecaprenyl-diphospho-N-acetylmuramoyl-L-alanyl-D-glutamyl-meso-2,6-diaminopimeloyl-D-alanyl-D-alanine + UMP | cytosol | 2.7.8.13 | k141_139_252 | -
UDP-N-acetylglucosamine-N-acetylmuramyl-(pentapeptide)pyrophosphoryl-undecaprenol N-acetylglucosamine transferase | UDP-N-acetyl-D-glucosamine + Undecaprenyl-diphospho-N-acetylmuramoyl-L-alanyl-D-glutamyl-meso-2,6-diaminopimeloyl-D-alanyl-D-alanine => H+ + Undecaprenyl-diphospho-N-acetylmuramoyl-(N-acetylglucosamine)-L-ala-D-glu-meso-2,6-diaminopimeloyl-D-ala-D-ala + UDP | cytosol | 2.4.1.227 | k141_139_255 | -
Ethanolamine ammonia-lyase | Ethanolamine => Acetaldehyde + Ammonium | cytosol | 4.3.1.7 | k141_115_59 or (k141_115_59 and k141_115_60) | -
Fatty-acid-CoA ligase (decanoate transport via vectoral Co-A coupling) | ATP [cytosol] + CoA [cytosol] + Decanoate (n-C10:0) [periplasm] + H+ [periplasm] => AMP [cytosol] + Decanoyl-CoA (n-C10:0CoA) [cytosol] + H+ [cytosol] + Diphosphate [cytosol] | several | - | k141_122_15 or k141_130_193 or k141_130_91 | -
Fatty-acid-CoA thioesterase (decanoate) | Decanoyl-CoA (n-C10:0CoA) + H2O => CoA + Decanoate (n-C10:0) + H+ | cytosol | 3.1.2.2 | k141_154_41 | -
Fatty-acid-CoA ligase (dodecanoate transport via vectoral Co-A coupling) | ATP [cytosol] + CoA [cytosol] + Dodecanoate (n-C12:0) [periplasm] + H+ [periplasm] => AMP [cytosol] + Dodecanoyl-CoA (n-C12:0CoA) [cytosol] + H+ [cytosol] + Diphosphate [cytosol] | several | - | k141_122_15 or k141_130_193 or k141_130_91 | -
Fatty-acid-CoA thioesterase (dodecanoate) | Dodecanoyl-CoA (n-C12:0CoA) + H2O => CoA + Dodecanoate (n-C12:0) + H+ | cytosol | 3.1.2.2 | k141_154_41 | -
Fatty-acid-CoA ligase (tetradecanoate transport via vectoral Co-A coupling) | ATP [cytosol] + CoA [cytosol] + H+ [periplasm] + Tetradecanoate (n-C14:0) [periplasm] => AMP [cytosol] + H+ [cytosol] + Diphosphate [cytosol] + Tetradecanoyl-CoA (n-C14:0CoA) [cytosol] | several | - | k141_122_15 or k141_130_193 or k141_130_91 | -
Fatty-acid-CoA thioesterase (tetradecanoate) | H2O + Tetradecanoyl-CoA (n-C14:0CoA) => CoA + H+ + Tetradecanoate (n-C14:0) | cytosol | 3.1.2.2 | k141_154_41 | -
Fatty-acid-CoA ligase (tetradecenoate transport via vectoral Co-A coupling) | ATP [cytosol] + CoA [cytosol] + H+ [periplasm] + Tetradecenoate (n-C14:1) [periplasm] => AMP [cytosol] + H+ [cytosol] + Diphosphate [cytosol] + Tetradecenoyl-CoA (n-C14:1CoA) [cytosol] | several | - | k141_122_15 or k141_130_193 or k141_130_91 | -
Fatty-acid-CoA thioesterase (tetradecenoate) | H2O + Tetradecenoyl-CoA (n-C14:1CoA) => CoA + H+ + Tetradecenoate (n-C14:1) | cytosol | - | k141_154_41 | -
Fatty-acid-CoA ligase (hexadecanoate transport via vectoral Co-A coupling) | ATP [cytosol] + CoA [cytosol] + H+ [periplasm] + Hexadecanoate (n-C16:0) [periplasm] => AMP [cytosol] + H+ [cytosol] + Palmitoyl-CoA (n-C16:0CoA) [cytosol] + Diphosphate [cytosol] | several | - | k141_122_15 or k141_130_193 or k141_130_91 | -
Fatty-acid-CoA thioesterase (hexadecanoate) | H2O + Palmitoyl-CoA (n-C16:0CoA) => CoA + H+ + Hexadecanoate (n-C16:0) | cytosol | 3.1.2.2, 3.1.2.22 | k141_154_41 | -
Fatty-acid-CoA ligase (hexadecenoate transport via vectoral Co-A coupling) | ATP [cytosol] + CoA [cytosol] + H+ [periplasm] + Hexadecenoate (n-C16:1) [periplasm] => AMP [cytosol] + H+ [cytosol] + Hexadecenoyl-CoA (n-C16:1CoA) [cytosol] + Diphosphate [cytosol] | several | - | k141_122_15 or k141_130_193 or k141_130_91 | -
Fatty-acid-CoA thioesterase (hexadecenoate) | H2O + Hexadecenoyl-CoA (n-C16:1CoA) => CoA + H+ + Hexadecenoate (n-C16:1) | cytosol | - | k141_154_41 | -
Fatty-acid-CoA ligase (octadecanoate transport via vectoral Co-A coupling) | ATP [cytosol] + CoA [cytosol] + H+ [periplasm] + Octadecanoate (n-C18:0) [periplasm] => AMP [cytosol] + H+ [cytosol] + Diphosphate [cytosol] + Stearoyl-CoA (n-C18:0CoA) [cytosol] | several | - | k141_122_15 or k141_130_193 or k141_130_91 | -
Fatty-acid-CoA thioesterase (octadecanoate) | H2O + Stearoyl-CoA (n-C18:0CoA) => CoA + H+ + Octadecanoate (n-C18:0) | cytosol | 3.1.2.2 | k141_154_41 | -
Fatty-acid-CoA ligase (octadecenoate transport via vectoral Co-A coupling) | ATP [cytosol] + CoA [cytosol] + H+ [periplasm] + Octadecenoate (n-C18:1) [periplasm] => AMP [cytosol] + H+ [cytosol] + Octadecenoyl-CoA (n-C18:1CoA) [cytosol] + Diphosphate [cytosol] | several | - | k141_122_15 or k141_130_193 or k141_130_91 | -
Fatty-acid-CoA thioesterase (octadecenoate) | H2O + Octadecenoyl-CoA (n-C18:1CoA) => CoA + H+ + Octadecenoate (n-C18:1) | cytosol | - | k141_154_41 | -
Fatty-acid-CoA ligase (hexanoate transport via vectoral Co-A coupling) | ATP [cytosol] + CoA [cytosol] + H+ [periplasm] + Hexanoate (n-C6:0) [periplasm] => AMP [cytosol] + H+ [cytosol] + Hexanoyl-CoA (n-C6:0CoA) [cytosol] + Diphosphate [cytosol] | several | - | k141_122_15 or k141_130_193 or k141_130_91 | -
Fatty-acid-CoA thioesterase (hexanoate) | H2O + Hexanoyl-CoA (n-C6:0CoA) => CoA + H+ + Hexanoate (n-C6:0) | cytosol | - | k141_154_41 | -
Fatty-acid-CoA ligase (octanoate transport via vectoral Co-A coupling) | ATP [cytosol] + CoA [cytosol] + H+ [periplasm] + Octanoate (n-C8:0) [periplasm] => AMP [cytosol] + H+ [cytosol] + Octanoyl-CoA (n-C8:0CoA) [cytosol] + Diphosphate [cytosol] | several | - | k141_122_15 or k141_130_193 or k141_130_91 | -
Fatty-acid-CoA thioesterase (octanoate) | H2O + Octanoyl-CoA (n-C8:0CoA) => CoA + H+ + Octanoate (n-C8:0) | cytosol | - | k141_154_41 | -
Glucosamine-1-phosphate N-acetyltransferase | Acetyl-CoA + D-Glucosamine 1-phosphate => N-Acetyl-D-glucosamine 1-phosphate + CoA + H+ | cytosol | 2.3.1.157, 2.3.1.4 | k141_39_65 | -
UDP-N-acetylglucosamine diphosphorylase | N-Acetyl-D-glucosamine 1-phosphate + H+ + UTP => Diphosphate + UDP-N-acetyl-D-glucosamine | cytosol | 2.7.7.23 | k141_39_65 | -
UDP-N-acetylglucosamine 1-carboxyvinyltransferase | Phosphoenolpyruvate + UDP-N-acetyl-D-glucosamine => Phosphate + UDP-N-acetyl-3-O-(1-carboxyvinyl)-D-glucosamine | cytosol | 2.5.1.7 | k141_177_172 | -
UDP-N-acetylenolpyruvoylglucosamine reductase | H+ + NADPH + UDP-N-acetyl-3-O-(1-carboxyvinyl)-D-glucosamine => NADP+ + UDP-N-acetylmuramate | cytosol | 1.3.1.98 | k141_105_32 or k141_79_4 | -
UDP-N-acetylmuramoyl-L-alanine synthetase | L-Alanine + ATP + UDP-N-acetylmuramate => ADP + H+ + Phosphate + UDP-N-acetylmuramoyl-L-alanine | cytosol | 6.3.2.8 | k141_139_256 or k141_27_40 | -
UDP-N-acetylmuramoyl-L-alanyl-D-glutamate synthetase | ATP + D-Glutamate + UDP-N-acetylmuramoyl-L-alanine => ADP + H+ + Phosphate + UDP-N-acetylmuramoyl-L-alanyl-D-glutamate | cytosol | 6.3.2.9 | k141_139_253 | -
UDP-N-acetylmuramoyl-L-alanyl-D-glutamyl-meso-2,6-diaminopimelate synthetase | Meso-2,6-Diaminoheptanedioate + ATP + UDP-N-acetylmuramoyl-L-alanyl-D-glutamate => ADP + H+ + Phosphate + UDP-N-acetylmuramoyl-L-alanyl-D-gamma-glutamyl-meso-2,6-diaminopimelate | cytosol | 6.3.2.13 | k141_139_250 | -
UTP-glucose-1-phosphate uridylyltransferase (irreversible) | D-Glucose 1-phosphate + H+ + UTP => Diphosphate + UDPglucose | cytosol | 2.7.7.64, 2.7.7.9 | k141_144_58 or k141_83_1 or (k141_83_1 and k141_88_38) | -
Glutamine-fructose-6-phosphate transaminase | D-Fructose 6-phosphate + L-Glutamine => D-Glucosamine 6-phosphate + L-Glutamate | cytosol | 2.6.1.16 | k141_39_64 | -
Phosphoglucosamine mutase | D-Glucosamine 1-phosphate <=> D-Glucosamine 6-phosphate | cytosol | 5.4.2.10 | k141_177_159 | -
Glutamate racemase | D-Glutamate <=> L-Glutamate | cytosol | 5.1.1.3 | k141_71_137 | -
Myo-inositol 1-phosphatase | H2O + 1D-myo-Inositol 1-phosphate => Myo-Inositol + Phosphate | cytosol | 3.1.3.25 | k141_0_85 or k141_27_54 | -
Undecaprenyl-diphosphatase | H2O + Undecaprenyl diphosphate => H+ + Phosphate + Undecaprenyl phosphate | cytosol | - | k141_152_42 or k141_177_47 or k141_26_26 | -
Undecaprenyl-diphosphatase (periplasm) | H2O + Undecaprenyl diphosphate => H+ + Phosphate + Undecaprenyl phosphate | extracellular space | - | k141_177_47 | -
GDP-mannose mannosyl hydrolase | GDP-D-mannose + H2O => GDP + H+ + D-Mannose | cytosol | - | k141_88_48 | -
GDP-mannose phyrophosphatase | GDP-D-mannose + H2O => GMP + 2 H+ + D-Mannose 1-phosphate | cytosol | 3.6.1.-, 3.6.1.21 | k141_115_42 | -
Mannose-1-phosphate guanylyltransferase (GDP) | GDP + H+ + D-Mannose 1-phosphate => GDP-D-mannose + Phosphate | cytosol | 2.7.7.22 | k141_144_58 or k141_88_46 | -

Genes: k141_124_113, k141_139_342, k141_108_167, k141_116_2, k141_139_257, k141_154_113, k141_26_37, k141_115_59, k141_115_60, k141_130_365, k141_154_90, k141_154_41, k141_122_15, k141_130_193, k141_130_91, k141_39_65, k141_144_58, k141_83_1, k141_88_38, k141_88_48, k141_115_42, k141_39_64, k141_71_137, k141_88_46, k141_0_85, k141_27_54, k141_139_252, k141_177_159, k141_139_250, k141_177_172, k141_139_255, k141_139_253, k141_139_256, k141_27_40, k141_105_32, k141_79_4, k141_152_42, k141_177_47, k141_26_26, k141_139_251

Subsystem: Cell Envelope Biosynthesis